One subsystem of Lactobacillus plantarum strain RI-189 (Tjmoutinho/Lactobacillus), a genome-scale metabolic model of Lactiplantibacillus plantarum: 21 reactions and 30 genes.
The model file names no subsystems; reactions are grouped by the subsystem or pathway that their identifiers have in BiGG, VMH, KEGG or MetaCyc, so a group may be only a fragment of its pathway.

- ATP + L-Aspartate <=> ADP + 4-Phospho-L-aspartate in the cytosol. ATP:L-aspartate 4-phosphotransferase (EC 2.7.2.4), encoded by (1590_._362_._peg_._1167 or 1590_._362_._peg_._1849) or 1590_._362_._peg_._2873.
- NADPH + H+ + 4-Phospho-L-aspartate => NADP + Phosphate + L-Aspartate4-semialdehyde in the cytosol. L-Aspartate-4-semialdehyde:NADP+ oxidoreductase (phosphorylating) (EC 1.2.1.11), encoded by 1590_._362_._peg_._489 or 1590_._362_._peg_._489.
- NAD + L-Homoserine <=> NADH + H+ + L-Aspartate4-semialdehyde in the cytosol. L-Homoserine:NAD+ oxidoreductase (EC 1.1.1.3), encoded by (1590_._362_._peg_._2087 or 1590_._362_._peg_._774) or (1590_._362_._peg_._2087 or 1590_._362_._peg_._774).
- NADP + L-Homoserine <=> NADPH + H+ + L-Aspartate4-semialdehyde in the cytosol. L-Homoserine:NADP+ oxidoreductase (EC 1.1.1.3), encoded by (1590_._362_._peg_._2087 or 1590_._362_._peg_._774) or (1590_._362_._peg_._2087 or 1590_._362_._peg_._774).
- ATP + Glycerate <=> ADP + H+ + 3-Phosphoglycerate in the cytosol. ATP:(R)-glycerate 3-phosphotransferase (EC 2.7.1.31), encoded by 1590_._362_._peg_._1338 or 1590_._362_._peg_._3013.
- NAD + 3-Phosphoglycerate <=> NADH + H+ + 3-Phosphonooxypyruvate in the cytosol. 3-Phospho-D-glycerate:NAD+ 2-oxidoreductase (EC 1.1.1.95), encoded by 1590_._362_._peg_._1439 or 1590_._362_._peg_._327.
- 2-Oxoglutarate + phosphoserine <=> L-Glutamate + 3-Phosphonooxypyruvate in the cytosol. 3-Phosphoserine:2-oxoglutarate aminotransferase (EC 2.6.1.52), encoded by 1590_._362_._peg_._326.
- NADP + Glycerate <=> NADPH + H+ + Hydroxypyruvate in the cytosol. D-Glycerate:NADP+ 2-oxidoreductase (EC 1.1.1.79, 1.1.1.81), encoded by 1590_._362_._peg_._457 or 1590_._362_._peg_._457.
- NAD + Glycerate <=> NADH + H+ + Hydroxypyruvate in the cytosol. D-Glycerate:NAD+ 2-oxidoreductase (EC 1.1.1.26, 1.1.1.29, 1.1.1.81), encoded by 1590_._362_._peg_._457 or 1590_._362_._peg_._457 or 1590_._362_._peg_._457.
- ATP + L-Homoserine <=> ADP + H+ + O-Phospho-L-homoserine in the cytosol. ATP:L-homoserine O-phosphotransferase (EC 2.7.1.39), encoded by 1590_._362_._peg_._775.
- H2O + O-Phospho-L-homoserine => Phosphate + L-Threonine in the cytosol. O-phospho-L-homoserine phosphate-lyase (adding water;L-threonine-forming) (EC 4.2.3.1, 4.2.99.2), encoded by 1590_._362_._peg_._1467.
- Glycine + L-Arginine <=> Ornithine + Glycocyamine in the cytosol. L-Arginine:glycine amidinotransferase (EC 2.1.4.1), encoded by 1590_._362_._peg_._1318 or 1590_._362_._peg_._667.
- NADP + Choline <=> NADPH + H+ + Betaine aldehyde in the cytosol. rxn12191 (EC 1.1.1.-, 1.1.1.1), encoded by 1590_._362_._peg_._1684 or 1590_._362_._peg_._1874 or 1590_._362_._peg_._1984 or 1590_._362_._peg_._219 or 1590_._362_._peg_._2697.
- NAD + Choline <=> NADH + H+ + Betaine aldehyde in the cytosol. choline dehydrogenase (EC 1.1.1.1), encoded by 1590_._362_._peg_._1684 or 1590_._362_._peg_._1874 or 1590_._362_._peg_._1984 or 1590_._362_._peg_._219 or 1590_._362_._peg_._2697.
- H2O + Cystathionine => NH3 + L-Cysteine + 2-Oxobutyrate in the cytosol. L-cystathionine cysteine-lyase (deaminating; 2-oxobutanoate-forming) (EC 4.4.1.1), encoded by 1590_._362_._peg_._283.
- L-Serine + H+ + H2S <=> H2O + L-Cysteine in the cytosol. L-serine hydro-lyase (adding hydrogen sulfide, L-cysteine-forming) (EC 4.2.1.22), encoded by 1590_._362_._peg_._282.
- D-Serine => NH3 + Pyruvate in the cytosol. D-serine ammonia-lyase (EC 4.3.1.18), encoded by 1590_._362_._peg_._1451.
- L-Serine => NH3 + Pyruvate in the cytosol. L-serine ammonia-lyase (EC 4.2.1.13, 4.3.1.17, 4.3.1.19), encoded by 1590_._362_._peg_._2848 and 1590_._362_._peg_._2849.
- H2O + Glycine + 5-10-Methylenetetrahydrofolate <=> L-Serine + Tetrahydrofolate in the cytosol. 5,10-Methylenetetrahydrofolate:glycine hydroxymethyltransferase (EC 2.1.2.1), encoded by 1590_._362_._peg_._2691.
- L-Serine + Indoleglycerol phosphate => H2O + L-Tryptophan + Glyceraldehyde3-phosphate in the cytosol. L-serine hydro-lyase [adding 1-C-(indol-3-yl)glycerol 3-phosphate; L-tryptophan and glyceraldehyde-3-phosphate-forming] (EC 4.2.1.20), encoded by 1590_._362_._peg_._1990 and 1590_._362_._peg_._1991.
- Tetrahydrofolate + S-Aminomethyldihydrolipoylprotein => NH3 + 5-10-Methylenetetrahydrofolate + Dihydrolipolprotein in the cytosol. S-aminomethyldihydrolipoylprotein:(6S)-tetrahydrofolate aminomethyltransferase (ammonia-forming) (EC 2.1.2.10), encoded by 1590_._362_._peg_._1500.

Subsystem: Glycine, serine and threonine metabolism